One subsystem of output_pathwaytools_HS (PaulineGHG/aucomana), a genome-scale metabolic model of an organism or community that the file does not name: 4 reactions and 4 genes.

1. UDP-glucuronic acid decarboxylase/UDP-4-amino-4-deoxy-L-arabinose formyltransferase
   UDP-4-amino-4-deoxy-β-L-arabinopyranose + an N10-formyltetrahydrofolate → UDP-4-deoxy-4-formamido-β-L-arabinopyranose + a tetrahydrofolate + H+  (cytosol)
   Genes: EcHS_A2400

2. undecaprenyl-phosphate 4-deoxy-4-formamido-L-arabinose transferase
   UDP-4-deoxy-4-formamido-β-L-arabinopyranose + di-trans,octa-cis-undecaprenyl phosphate → 4-deoxy-4-formamido-α-L-arabinopyranosyl ditrans,octacis-undecaprenyl phosphate + UDP  (cytosol)
   Genes: EcHS_A2399

3. UDP-4-amino-4-deoxy-L-arabinose--oxoglutarate aminotransferase
   UDP-4-amino-4-deoxy-β-L-arabinopyranose + 2-oxoglutarate ⇌ UDP-β-L-threo-pentapyranos-4-ulose + L-glutamate  (cytosol)
   Genes: EcHS_A2398

4. undecaprenyl phosphate-alpha-4-amino-4-deoxy-L-arabinose arabinosyl transferase
   α-D-Kdo-(2→4)-α-D-Kdo-(2→6)-lipid A (E. coli) + 4-amino-4-deoxy-α-L-arabinopyranosyl ditrans,octacis-undecaprenyl phosphate → 4'-α-L-Ara4N-α-Kdo-(2→4)-α-Kdo-(2→6)-[P4'-α-L-ara4N]-lipid A + di-trans,octa-cis-undecaprenyl phosphate  (cytosol)
   Genes: EcHS_A2402

Subsystem: polymyxin resistance